One subsystem of Methylacidiphylum fumariolicum Pic - GEMv1.0.2 (asaldivar93/teaching_m_models), a genome-scale metabolic model of an organism or community that the file does not name: 5 reactions and 3 genes.
The model file names no subsystems; reactions are grouped by the subsystem or pathway that their identifiers have in BiGG, VMH, KEGG or MetaCyc, so a group may be only a fragment of its pathway.

reaction | equation | compartment | EC | gene rule | PMID
Phosphoglycerate dehydrogenase | 3-phospho-D-glycerate + NAD+ ⇌ NADH + H+ + 3-phosphooxypyruvate | cytosol | 1.1.1.95 | serA | -
Phosphoserine transaminase | 2-oxoglutarate + O-phospho-L-serine ⇌ L-glutamate + 3-phosphooxypyruvate | cytosol | 2.6.1.52 | - | -
S-2-hydroxyglutarate oxidase | (S)-2-hydroxyglutarate + dioxygen → hydrogen peroxide + 2-oxoglutarate | cytosol | 1.1.3.- | lhgO | -
Phosphoserine phosphatase (L-serine) | H2O + O-phospho-L-serine → phosphate + L-serine | cytosol | 3.1.3.3 | - | -
Glycine hydroxymethyltransferase, reversible | L-serine + a tetrahydrofolate → glycine + 5,10-methylenetetrahydrofolate mono-L-glutamate + H2O | cytosol | 2.1.2.1 | KZZ20_RS07785 | -

Genes: serA, lhgO, KZZ20_RS07785

Subsystem: Glycine and Serine Metabolism